One subsystem of Model Exported from COBRA Toolbox (CarolinSchulte/bacteroid-metabolism), a genome-scale metabolic model of an organism or community that the file does not name: 13 reactions and 25 genes.

- H2O [extracellular_0] ⇌ H2O [cytosol_0]. H2O diffusion, no gene assigned.
- CO2 [extracellular_0] ⇌ CO2 [cytosol_0]. CO2 diffusion, no gene assigned.
- O2 [extracellular_0] ⇌ O2 [cytosol_0]. O2 diffusion, no gene assigned.
- H2O [cytosol_0] + ATP [cytosol_0] + Phosphate [extracellular_0] → ADP [cytosol_0] + 2 Phosphate [cytosol_0] + H+ [cytosol_0]. inorganic phosphate transport via ABC transporter (EC 3.6.3.27), encoded by RL_RS02850 and RL_RS02855 and RL_RS02860 and RL_RS02865. Insertions in any of those genes are cause growth defects on minimal media according to Wheatley et al. 2017; RL_RS02850 detected in bacteroid proteome
- H2O [cytosol_0] + ATP [cytosol_0] + L-Arginine [extracellular_0] → ADP [cytosol_0] + Phosphate [cytosol_0] + L-Arginine [cytosol_0] + H+ [cytosol_0]. L-arginine transport via ABC transporter (EC 3.6.3.21), encoded by ((RL_RS18225 or RL_RS19315) and RL_RS19325 and RL_RS19330 and RL_RS19335 and RL_RS19340) or (RL_RS11425 and RL_RS11410 and RL_RS11415 and RL_RS11420). BraC3, BraC and AapJ detected in bacteroid proteome
- H2O [cytosol_0] + ATP [cytosol_0] + L-Leucine [extracellular_0] → ADP [cytosol_0] + Phosphate [cytosol_0] + H+ [cytosol_0] + L-Leucine [cytosol_0]. L-leucine transport via ABC transporter (EC 3.6.3.22), encoded by ((RL_RS18225 or RL_RS19315) and RL_RS19325 and RL_RS19330 and RL_RS19335 and RL_RS19340) or (RL_RS11425 and RL_RS11410 and RL_RS11415 and RL_RS11420). BraC3, BraC and AapJ detected in bacteroid proteome
- H2O [cytosol_0] + ATP [cytosol_0] + L-Homoserine [extracellular_0] → ADP [cytosol_0] + Phosphate [cytosol_0] + H+ [cytosol_0] + L-Homoserine [cytosol_0]. homoserine transport via ABC transporter, encoded by RL_RS25575 and RL_RS25580 and RL_RS25585 and RL_RS25590. High levels of homoserine which likely originates from plant host found in bacteroids, therefore it is likely that a transporter exists
- H2O [cytosol_0] + ATP [cytosol_0] + Sulfate [extracellular_0] → ADP [cytosol_0] + Phosphate [cytosol_0] + Sulfate [cytosol_0] + H+ [cytosol_0]. sulfate transport via ABC transporter (EC 3.6.3.25), encoded by RL_RS31640 and RL_RS31630 and RL_RS31645 and RL_RS31635. Two low affinity transporters (SulP1 and SulP2) also exist
- NH3 [cytosol_0] ⇌ NH3 [extracellular_0]. diffusion of fixed NH3, no gene assigned.
- N2 [extracellular_0] ⇌ N2 [cytosol_0]. diffusion of N2 gas, no gene assigned.
- H2 [extracellular_0] ⇌ H2 [cytosol_0]. H2 gas diffusion, no gene assigned.
- 2 H+ [extracellular_0] + L-Malate [extracellular_0] ⇌ 2 H+ [cytosol_0] + L-Malate [cytosol_0]. L-malate transport via proton symport, encoded by RL_RS17640 and RL_RS17645 and RL_RS17650. Insertions in DctB and DctC detrimental for bacteroids according to Wheatley et al. 2020
- Succinate [extracellular_0] + 2 H+ [extracellular_0] ⇌ Succinate [cytosol_0] + 2 H+ [cytosol_0]. succinate transport via proton symport, encoded by RL_RS17640 and RL_RS17645 and RL_RS17650. Insertions in DctB and DctC detrimental for bacteroids according to Wheatley et al. 2020

Subsystem: Transport reactions